A KEGG organism pathway
Organism: Salmonella enterica subsp. enterica serovar Typhi Ty21a (Prokaryotes > Bacteria > Enterobacteria > Salmonella)
The steps and any description are KEGG's general ones. This genome's genes are matched to them by orthology.

Reactions:
  2,5-Dichloro-carboxymethylenebut-2-en-4-olide => 2,5-Dichloro-4-oxohex-2-enedioate. 2,5-Dichloro-carboxymethylenebut-2-en-4-olide + H2O <=> 2,5-Dichloro-4-oxohex-2-enedioate (R06835, EC 3.1.1.45). Catalysed by carboxymethylenebutenolidase: TY21A_16875.
  cis-2-Chloro-4-carboxymethylenebut-2-en-1,4-olide => 2-Chloromaleylacetate. cis-2-Chloro-4-carboxymethylenebut-2-en-1,4-olide + H2O <=> 2-Chloromaleylacetate (R05511, EC 3.1.1.45). Catalysed by carboxymethylenebutenolidase: TY21A_16875.
  trans-4-Carboxymethylenebut-2-en-4-olide => 2-Maleylacetate. trans-4-Carboxymethylenebut-2-en-4-olide + H2O <=> 2-Maleylacetate (R06838, EC 3.1.1.45). Catalysed by carboxymethylenebutenolidase: TY21A_16875.
  cis-4-Carboxymethylenebut-2-en-4-olide => 2-Maleylacetate. cis-4-Carboxymethylenebut-2-en-4-olide + H2O <=> 2-Maleylacetate (R03893, EC 3.1.1.45). Catalysed by carboxymethylenebutenolidase: TY21A_16875.
  Protoanemonin => cis-Acetylacrylate. Protoanemonin + H2O <=> cis-Acetylacrylate (R05510, EC 3.1.1.45). Catalysed by carboxymethylenebutenolidase: TY21A_16875.
  2,3,5-Trichlorodienelactone => 2,3,5-Trichloromaleylacetate. 2,3,5-Trichlorodienelactone + H2O <=> 2,3,5-Trichloromaleylacetate (R09136, EC 3.1.1.45). Catalysed by carboxymethylenebutenolidase: TY21A_16875.

Compounds on the reference map, across all species:
CO2; Succinate; Catechol; Phenol; Glycolate; Hydroquinone; 2-Hydroxymuconate semialdehyde; Benzene; 4-Chlorophenol; 2-Maleylacetate; 4-Chlorocatechol; Pentachlorophenol; 2,4-Dichlorophenol; Benzene-1,2,4-triol; 3,5-Dichlorocatechol; Tetrachlorohydroquinone; 2-Chloro-cis,cis-muconate; 3-Chloro-cis,cis-muconate; 2,4-Dichlorophenoxyacetate; 2,4-Dichloro-cis,cis-muconate; cis-1,2-Dihydrobenzene-1,2-diol; cis-4-Carboxymethylenebut-2-en-4-olide; 2-Chloro-2,5-dihydro-5-oxofuran-2-acetate; cis-2-Chloro-4-carboxymethylenebut-2-en-1,4-olide; trans-2-Chloro-4-carboxymethylenebut-2-en-1,4-olide; 3-Chlorocatechol; 6-Chlorobenzene-1,2,4-triol; 2-Chloromaleylacetate; 1,2,4-Trichlorobenzene; gamma-Pentachlorocyclohexene; 1,3,4,6-Tetrachloro-1,4-cyclohexadiene; 2,4,5-Trichloro-2,5-cyclohexadiene-1-ol; 2,5-Dichloro-2,5-cyclohexadiene-1,4-diol; 2,5-Dichlorohydroquinone; Chlorohydroquinone; 2,5-Dichlorophenol; cis,cis-4-Hydroxymuconic semialdehyde; Chloroacetic acid; beta-1,2,3,4,5,6-Hexachlorocyclohexane; delta-3,4,5,6-Tetrachlorocyclohexene; Chlorobenzene; Lindane; 4-Chlorophenoxyacetate; 5-Chloro-2-hydroxymuconic semialdehyde; Protoanemonin; cis-Acetylacrylate; 1,4-Dichlorobenzene; 3,6-Dichloro-cis-1,2-dihydroxycyclohexa-3,5-diene; 3,6-Dichlorocatechol; 2,5-Dichloro-cis,cis-muconate; 2,6-Dichlorophenol; 2,6-Dichlorohydroquinone; 2,4,6-Trichlorophenol; 2,3,6-Trichlorohydroquinone; 2,4,5-Trichlorophenoxyacetic acid; 2,4,5-Trichlorophenol; 5-Chloro-1,2,4-trihydroxybenzene; 2-Hydroxy-1,4-benzoquinone; 5,6-Dichloro-1,3-cyclohexadiene; 3,4,6-Trichlorocatechol; 3,4,6-Trichloro-cis-1,2-dihydroxycyclohexa-3,5-diene; 2,3,5-Trichloro-cis,cis-muconate; 2,5-Dichloro-carboxymethylenebut-2-en-4-olide; 2,5-Dichloro-4-oxohex-2-enedioate; 2-Chloro-3-oxoadipate; 3-Chloro-cis-1,2-dihydroxycyclohexa-3,5-diene; trans-4-Carboxymethylenebut-2-en-4-olide; 2,4-Dichloroaniline; 4-Chloroaniline; beta-2,3,4,5,6-Pentachlorocyclohexanol; beta-2,3,5,6-Tetrachloro-1,4-cyclohexanediol; 3-Chloro-2-hydroxymuconic semialdehyde; 1,2,3,4-Tetrachlorobenzene; cis-Chlorobenzene dihydrodiol; Tetrachlorocatechol; Tetrachloro-cis,cis-muconate; 2,3,5-Trichlorodienelactone; 2,3,5-Trichloromaleylacetate; 2,4-Dichloro-3-oxoadipate; Chloranil; 2,6-Dichloro-p-benzoquinone; 2,5-Dichloro-p-benzoquinone; 5-Chloro-2-hydroxy-p-benzoquinone

Name of this pathway: Chlorocyclohexane and chlorobenzene degradation - Salmonella enterica subsp. enterica serovar Typhi Ty21a
KEGG pathway sent00361
Class: Metabolism > Xenobiotics biodegradation and metabolism

Related pathways:
  Citrate cycle (TCA cycle); Benzoate degradation; Glyoxylate and dicarboxylate metabolism
